Nicotinate and nicotinamide metabolism in Clostridium novyi NT
Subsystem of KBase model GCF_000014125.1, a genome-scale metabolic model of Clostridium novyi NT. It holds 11 reactions and 10 genes.
The model file names no subsystems; reactions are grouped by the subsystem or pathway that their identifiers have in BiGG, VMH, KEGG or MetaCyc, so a group may be only a fragment of its pathway.

1. N-Ribosylnicotinamide:orthophosphate ribosyltransferase, EC 2.4.2.1
   Phosphate + N-Ribosylnicotinamide <=> H+ + Nicotinamide + Ribose 1-phosphate  (cytosol)
   Genes: NT01CX_RS03125 and deoD [NT01CX_RS07175]

2. Nicotinamide amidohydrolase, EC 3.5.1.19, 3.5.1.4
   H2O + Nicotinamide => NH3 + Niacin  (cytosol)
   Genes: NT01CX_RS07235

3. Nicotinate D-ribonucleoside:orthophosphate ribosyltransferase, EC 2.4.2.1
   Phosphate + Nicotinate D-ribonucleoside <=> H+ + Niacin + Ribose 1-phosphate  (cytosol)
   Genes: NT01CX_RS03125 and deoD [NT01CX_RS07175]

4. Nicotinate D-ribonucleotide:diphosphate phosphoribosyltransferase, EC 2.4.2.11
   PPi + Nicotinate ribonucleotide <=> PRPP + Niacin  (cytosol)
   Genes: NT01CX_RS03750

5. Nicotinate-nucleotide:pyrophosphate phosphoribosyltransferase (carboxylating), EC 2.4.2.19
   H+ + PRPP + Quinolinate => CO2 + PPi + Nicotinate ribonucleotide  (cytosol)
   Genes: nadC [NT01CX_RS08135]

6. ATP:nicotinamide-nucleotide adenylyltransferase, EC 2.7.7.1, 2.7.7.18
   ATP + Nicotinate ribonucleotide <=> PPi + Deamido-NAD  (cytosol)
   Genes: nadD [NT01CX_RS08070]

7. Deamido-NAD+:L-glutamine amido-ligase (AMP-forming), EC 6.3.5.1
   H2O + ATP + L-Glutamine + Deamido-NAD => NAD + PPi + AMP + L-Glutamate + 2 H+  (cytosol)
   Genes: NT01CX_RS08210

8. deamido-NAD+:ammonia ligase (AMP-forming), EC 6.3.1.5, 6.3.5.1
   ATP + NH3 + Deamido-NAD => NAD + PPi + AMP + 2 H+  (cytosol)
   Genes: NT01CX_RS08210

9. ATP:NAD+ 2'-phosphotransferase, EC 2.7.1.23
   ATP + NAD <=> NADP + ADP + H+  (cytosol)
   Genes: NT01CX_RS05510

10. L-aspartate:oxygen oxidoreductase, EC 1.4.3.16
   O2 + L-Aspartate => H2O2 + H+ + Iminoaspartate  (cytosol)
   Genes: NT01CX_RS08140

11. glycerone phosphate:iminosuccinate alkyltransferase (cyclizing), EC 2.5.1.72
   Glycerone-phosphate + Iminoaspartate => 2 H2O + Phosphate + Quinolinate  (cytosol)
   Genes: nadA [NT01CX_RS08145]

Genes: nadA, NT01CX_RS08210, nadC, NT01CX_RS07235, nadD, NT01CX_RS03125, deoD, NT01CX_RS03750, NT01CX_RS05510, NT01CX_RS08140